"Lipid metabolism" in an organism or community that the file does not name
Subsystem of iPfu, Genome-scale metabolic model of Pyrococcus furiosus Strain DSM 3638 (zhanglab/GEM-iPfu), a genome-scale metabolic model of an organism or community that the file does not name. It holds 22 reactions and 17 genes.

- UTP + N-Acetyl-D-glucosamine 1-phosphate <-> Diphosphate + UDP-N-acetyl-D-glucosamine in the cytosol. UTP:N-acetyl-alpha-D-glucosamine-1-phosphate uridylyltransferase (EC 2.7.7.23), encoded by PF0235.
- ATP + (R)-Mevalonate (MEV) <-> ADP + (R)-5-Phosphomevalonate (5pMEV) in the cytosol. Mevalonate kinase (MVK) (EC 2.7.1.36), encoded by PF1637. PMID 23192048, 25505460.
- (R)-5-Phosphomevalonate (5pMEV) <-> H2O + CO2 + Isopentyl phosphate (IP) in the cytosol. Phosphomevalonate decarboxylase, encoded by PF1638.
- ATP + Isopentyl phosphate (IP) <-> ADP + Isopentenyl diphosphate (IPP) in the cytosol. Isopentenyl phosphate kinase (IPK) (EC 2.7.4.26), encoded by PF1636. PMID 16621811.
- Isopentenyl diphosphate (IPP) + Dimethylallyl diphosphate <-> Diphosphate + Geranyl diphosphate in the cytosol. Dimethylallyl-diphosphate:isopentenyl-diphosphate dimethylallyltranstransferase (IdsA) (EC 2.5.1.1), encoded by PF1102. PMID 15541397.
- Isopentenyl diphosphate (IPP) + Geranyl diphosphate <-> Diphosphate + Farnesyl diphosphate in the cytosol. Geranyl-diphosphate:isopentenyl-diphosphate geranyltrans-transferase (IdsA) (EC 2.5.1.10), encoded by PF1102. PMID 15541397.
- Isopentenyl diphosphate (IPP) + Farnesyl diphosphate <-> Diphosphate + Geranylgeranyl diphosphate in the cytosol. trans,trans-Farnesyl-diphosphate:isopentenyl-diphosphate farnesyltranstransferase (EC 2.5.1.29), encoded by PF1102. PMID 15541397.
- Geranylgeranyl diphosphate + Glycerol 1-phosphate (Glyc1P) <-> Diphosphate + (S)-3-O-geranylgeranylglyceryl phosphate in the cytosol. Geranylgeranylglyceryl phosphate synthase (GGGP synthase) (EC 2.5.1.41), encoded by PF1039. PMID 25219966.
- Geranylgeranyl diphosphate + (S)-3-O-geranylgeranylglyceryl phosphate <-> Diphosphate + digeranylgeranylglyceryl phosphate (DGGGP) in the cytosol. Digeranylgeranylglyceryl phosphate synthase (DGGGP synthase) (EC 2.5.1.42), encoded by PF1963. PMID 25219966.
- CTP + digeranylgeranylglyceryl phosphate (DGGGP) <-> Diphosphate + CDP-2,3-digeranylgeranyl-sn-glycerol in the cytosol. CDP-Archaeol synthase (CarS) (EC 2.7.7.67), encoded by PF0398. PMID 25219966.
- Glycerol 1-phosphate (Glyc1P) + CDP-2,3-digeranylgeranyl-sn-glycerol <-> CMP + 2,3-di-O-geranyl-sn-glycerol-1-phospho-3’-sn-glycerol phosphate in the cytosol. CDP-alcohol phosphatidyltransferase (glycerol 1-phosphate), encoded by PF0462. PMID 25219966.
- myo-Inositol + CDP-2,3-digeranylgeranyl-sn-glycerol <-> CMP + 2,3-di-O-geranyl-sn-glycero-1-phospho-myo-inositol in the cytosol. CDP-digeranyl-sn-glycero-myo-inositol 3-phosphatidyltransferase, encoded by PF0462. PMID 25219966.
- 16 Proton (H+) + 16 Reduced ferredoxin (2[4Fe-4S]) (Fdred) + 2,3-di-O-geranyl-sn-glycero-1-phospho-myo-inositol -> 16 Oxidized ferredoxin (2[4Fe-4S]) (Fdox) + 2,3-O-phytanyl-sn-glycero-1-phospho-myo-inositol in the cytosol. Archaetidylinositol hydrogenase, archaeal ferredoxin specific geranylgeranyl reductase (GGR), encoded by PF0096 and PF0097. PMID 24212941, 17288560, 24214941. "The literature (pmid:24212941) showed that in archaea ferredoxin is the specific electron donor for this reductase."
- H2O + 28 Proton (H+) + 28 Reduced ferredoxin (2[4Fe-4S]) (Fdred) + 2 digeranylgeranylglyceryl phosphate (DGGGP) -> Diphosphate + 28 Oxidized ferredoxin (2[4Fe-4S]) (Fdox) + Glycerol-dialklyl-glycerol-tetraethers in the cytosol. Glycerol dialkyl glycerol tetraether synthase, FAD-dependent, archaeal ferredoxin specific geranylgeranyl phosphate reductase (GGR), encoded by PF0096 and PF0097. PMID 24212941, 21515280, 27357675, 24214941. "The literature (pmid:24212941) showed that in archaea ferredoxin is the specific electron donor for this reductase."
- NADPH + Proton (H+) + Isopentenyl diphosphate (IPP) + coenzyme ferredoxin 420-2 (oxidized) -> NADP + Dimethylallyl diphosphate + coenzyme ferredoxin 420-2 (reduced) in the cytosol. Type II isopentenyl diphosphate isomerase (IDI), encoded by PF0856. PMID 15336549, 28295726, 17428035.
- dTDPglucose <-> H2O + dTDP-4-dehydro-6-deoxy-D-glucose in the cytosol. dTDPglucose 4,6-hydro-lyase (EC 4.2.1.46), encoded by PF1788.
- 2 Acetyl-CoA (AcCoA) <-> Coenzyme A (CoA) + Acetoacetyl-CoA in the cytosol. Acetoacetyl-CoA thiolases (Thiolases) (EC 2.3.1.9), encoded by PF0973. PMID 30673855.
- Coenzyme A (CoA) + Hydroxymethylglutaryl-CoA (HmgCoA) <-> H2O + Acetyl-CoA (AcCoA) + Acetoacetyl-CoA in the cytosol. 3-hydroxy-3-methylglutaryl (HMG)-CoA synthase (HMGCS) (EC 2.3.3.10), encoded by PF0972. PMID 25505460.
- 2 NADP + Coenzyme A (CoA) + (R)-Mevalonate (MEV) <-> 2 NADPH + 2 Proton (H+) + Hydroxymethylglutaryl-CoA (HmgCoA) in the cytosol. 3-hydroxy-3-methylglutaryl-coenzyme a reductase (Class I) (HMGCR) (EC 1.1.1.34), encoded by PF1848. PMID 15535874.
- NADH + Proton (H+) + Dihydroxyacetone phosphate (DHAP) -> NAD + Glycerol 1-phosphate (Glyc1P) in the cytosol. sn-glycerol-1-phosphate:NAD 2-oxidoreductase (EC 1.1.1.261), encoded by PF1382.
- NADPH + Proton (H+) + Dihydroxyacetone phosphate (DHAP) -> NADP + Glycerol 1-phosphate (Glyc1P) in the cytosol. sn-glycerol-1-phosphate:NADP 2-oxidoreductase (EC 1.1.1.261), encoded by PF1382. PMID 17347520.
- 16 Proton (H+) + 16 Reduced ferredoxin (2[4Fe-4S]) (Fdred) + 2,3-di-O-geranyl-sn-glycerol-1-phospho-3’-sn-glycerol -> 16 Oxidized ferredoxin (2[4Fe-4S]) (Fdox) + 2,3-di-O-phytanyl-sn-glycerol-1-phospho-3’-sn-glycerol in the cytosol. Archaetidylglycerol hydrogenase, archaeal ferredoxin specific geranylgeranyl reductase (GGR), encoded by PF0096 and PF0097. PMID 24212941, 17288560. "The literature (pmid:24212941) showed that in archaea ferredoxin is the specific electron donor for this reductase."

Genes: PF0973, PF0235, PF1102, PF0972, PF1848, PF1637, PF1039, PF1963, PF1382, PF1788, PF0398, PF1636, PF0096, PF0097, PF0462, PF0856, PF1638